Biosynthesis of cofactors - Candidatus Nanohalococcus occultus
KEGG pathway nocc01240
Organism: Candidatus Nanohalococcus occultus (Prokaryotes > Archaea > Nanohalarchaeota > Nanohalococcus)
Projected from a reference pathway through KEGG orthologs, so not all of it need apply to this organism.
Only part of this genome's gene assignments is listed here.
Class: Pathway map

Pyrimidine ribonucleotide biosynthesis, UMP => UDP/UTP,CDP/CTP (module M00052, complete in this genome):
Step 1: UMP <=> UDP. ATP + UMP <=> ADP + UDP (R00158, EC 2.7.4.22). Catalysed by uridylate kinase: pyrH (SVXNc_0306).
Step 2: UDP <=> UTP. ATP + UDP <=> ADP + UTP (R00156, EC 2.7.4.6). Catalysed by nucleoside-diphosphate kinase: ndk (SVXNc_0227).
Step 3: UTP => CTP. ATP + UTP + Ammonia <=> ADP + Orthophosphate + CTP (R00571, EC 6.3.4.2). Catalysed by CTP synthase: pyrG (SVXNc_0408). Alternatively: ATP + UTP + L-Glutamine + H2O <=> ADP + Orthophosphate + CTP + L-Glutamate (R00573, EC 6.3.4.2). Catalysed by CTP synthase: pyrG.
Step 4: CTP <=> CDP. ATP + CDP <=> ADP + CTP (R00570, EC 2.7.4.6). Catalysed by nucleoside-diphosphate kinase: ndk.

C1-unit interconversion, prokaryotes (module M00140, partly present):
Step 1: Tetrahydrofolate => 5,10-Methylenetetrahydrofolate. 5,10-Methylenetetrahydrofolate + Glycine + H2O <=> Tetrahydrofolate + L-Serine (R00945, EC 2.1.2.1). Catalysed by glycine hydroxymethyltransferase: glyA (SVXNc_0154).
Step 2: 5,10-Methylenetetrahydrofolate <=> 5,10-Methenyltetrahydrofolate. 5,10-Methylenetetrahydrofolate + NADP+ <=> 5,10-Methenyltetrahydrofolate + NADPH (R01220, EC 1.5.1.5). Catalysed by methylenetetrahydrofolate dehydrogenase (NADP+) / methenyltetrahydrofolate cyclohydrolase: folD (SVXNc_1072).
Step 3: 5,10-Methenyltetrahydrofolate <=> 10-Formyltetrahydrofolate. 5,10-Methenyltetrahydrofolate + H2O <=> 10-Formyltetrahydrofolate + H+ (R01655, EC 3.5.4.9). Catalysed by methylenetetrahydrofolate dehydrogenase (NADP+) / methenyltetrahydrofolate cyclohydrolase: folD.
Step 4: 10-Formyltetrahydrofolate => Tetrahydrofolate. Reaction R00943.

Adenine ribonucleotide biosynthesis, IMP => ADP,ATP (module M00049, partly present):
Step 1: IMP => N6-(1,2-Dicarboxyethyl)-AMP. Reaction R01135.
Step 2: N6-(1,2-Dicarboxyethyl)-AMP => AMP. Reaction R01083.
Step 3: AMP => ADP. ATP + AMP <=> 2 ADP (R00127, EC 2.7.4.3). Catalysed by adenylate kinase: adkA (SVXNc_0698); adenylate kinase: fap7 (SVXNc_0836).
Step 4: ADP => ATP. ATP + NDP <=> ADP + Nucleoside triphosphate (R00331, EC 2.7.4.6). Catalysed by nucleoside-diphosphate kinase: ndk.

Further reactions:
* L-Glutamate => L-Glutamyl-tRNA(Glu). tRNA(Glu) + L-Glutamate + ATP <=> L-Glutamyl-tRNA(Glu) + Diphosphate + AMP (R05578, EC 6.1.1.17). Catalysed by glutamyl-tRNA synthetase: glnS (SVXNc_0783).
* Cob(II)yrinate a,c diamide => Adenosyl cobyrinate a,c diamide. 2 ATP + 2 Cob(II)yrinate a,c diamide + [Reduced NADPH---hemoprotein reductase] <=> 2 Triphosphate + 2 Adenosyl cobyrinate a,c diamide + [Oxidized NADPH---hemoprotein reductase] (R12184, EC 2.5.1.17). Catalysed by cob(I)alamin adenosyltransferase: pduO (SVXNc_0941).
* L-Formylkynurenine => L-Kynurenine. L-Formylkynurenine + H2O <=> Formate + L-Kynurenine (R01959, EC 3.5.1.9). Catalysed by arylformamidase: SVXNc_0605.
* D-Mannose 1-phosphate => GDP-mannose. GTP + D-Mannose 1-phosphate <=> Diphosphate + GDP-mannose (R00885, EC 2.7.7.13). Catalysed by mannose-1-phosphate guanylyltransferase: gmpP (SVXNc_1071).
* Dihydrofolate <=> Tetrahydrofolate. Tetrahydrofolate + NAD+ <=> Dihydrofolate + NADH + H+ (R00936, EC 1.5.1.3). Catalysed by dihydrofolate reductase: folA (SVXNc_0151).
* Dihydrofolate <=> Tetrahydrofolate. Tetrahydrofolate + NADP+ <=> Dihydrofolate + NADPH + H+ (R00939, EC 1.5.1.3). Catalysed by dihydrofolate reductase: folA.
* (2R)-O-Phospho-3-sulfolactate => (2R)-3-Sulfolactate. (2R)-O-Phospho-3-sulfolactate + H2O <=> (2R)-3-Sulfolactate + Orthophosphate (R05789, EC 3.1.3.71). Catalysed by 2-phosphosulfolactate phosphatase: comB (SVXNc_0452).
* gamma-L-Glutamyl-L-cysteine => Glutathione. ATP + gamma-L-Glutamyl-L-cysteine + Glycine <=> ADP + Orthophosphate + Glutathione (R00497, EC 6.3.2.3). Catalysed by glutathione synthase: rimK2 (SVXNc_0870).
* Dihydrofolate <=> Folate. Dihydrofolate + NAD+ <=> Folate + NADH + H+ (R02235, EC 1.5.1.3). Catalysed by dihydrofolate reductase: folA.
* Folate => Tetrahydrofolate. Tetrahydrofolate + 2 NAD+ <=> Folate + 2 NADH + 2 H+ (R00937, EC 1.5.1.3). Catalysed by dihydrofolate reductase: folA.
* Folate => Tetrahydrofolate. Tetrahydrofolate + 2 NADP+ <=> Folate + 2 NADPH + 2 H+ (R00940, EC 1.5.1.3). Catalysed by dihydrofolate reductase: folA.
* Dihydrofolate <=> Folate. Dihydrofolate + NADP+ <=> Folate + NADPH + H+ (R02236, EC 1.5.1.3). Catalysed by dihydrofolate reductase: folA.
* Enzyme N6-(dihydrolipoyl)lysine <=> Enzyme N6-(lipoyl)lysine. Enzyme N6-(dihydrolipoyl)lysine + NAD+ <=> Enzyme N6-(lipoyl)lysine + NADH + H+ (R07618, EC 1.8.1.4). Catalysed by dihydrolipoyl dehydrogenase: lpd (SVXNc_0064).
* Cob(I)alamin => Cobamide coenzyme. ATP + Cob(I)alamin <=> Triphosphate + Cobamide coenzyme (R01492, EC 2.5.1.17). Catalysed by cob(I)alamin adenosyltransferase: pduO.
* Octanoic acid => [Lipoyl-carrier protein E2]-N6-octanoyl-L-lysine. ATP + Octanoic acid + Lipoyl-carrier protein E2 <=> [Lipoyl-carrier protein E2]-N6-octanoyl-L-lysine + AMP + Diphosphate (R12429, EC 6.3.1.20). Catalysed by lipoate---protein ligase: lplA (SVXNc_0942).
* 7,8-Dihydrobiopterin => Tetrahydrobiopterin. Tetrahydrobiopterin + NADP+ <=> 7,8-Dihydrobiopterin + NADPH + H+ (R11765, EC 1.5.1.3). Catalysed by dihydrofolate reductase: folA.

Modules complete in this genome:
* Pyrimidine ribonucleotide biosynthesis, UMP => UDP/UTP,CDP/CTP (M00052)
